One subsystem of EMBL GEMs Bacteroides caccae ATCC 43185, a genome-scale metabolic model of Bacteroides caccae ATCC 43185: 4 reactions and 6 genes.
The model file names no subsystems; reactions are grouped by the subsystem or pathway that their identifiers have in BiGG, VMH, KEGG or MetaCyc, so a group may be only a fragment of its pathway.

1. Fumarate reductase / succinate dehydrogenase (irreversible) (periplasmic, membrane potential dissipating)
   Menaquinone 8 [cytosol] + Succinate [cytosol] + 2 H+ [periplasm] -> Fumarate [cytosol] + 2 H+ [cytosol] + Menaquinol 8 [cytosol]
   Genes: WP_005676688.1 and WP_005676689.1 and WP_005676690.1

2. Isobutyryl-CoA mutase, EC 5.4.99.13
   Butanoyl-CoA <-> Isobutyryl-CoA  (cytosol)

3. Inositol 2-dehydrogenase, EC 1.1.1.18
   Myo-Inositol + NAD+ -> H+ + NADH + 2-Inosose  (cytosol)
   Genes: WP_005677845.1 or WP_005678722.1

4. Pyruvate,phosphate dikinase., EC 2.7.9.1
   ATP + Phosphate + Pyruvate -> AMP + H+ + Phosphoenolpyruvate + Diphosphate  (cytosol)
   Genes: WP_005676174.1

Subsystem: Central Metabolism